bin6.mdl (vicru93/Community-scale-metabolic-modelling-in-AD): Pentose phosphate pathway
Organism: an organism or community that the file does not name
8 reactions and 12 genes.
The model file names no subsystems; reactions are grouped by the subsystem or pathway that their identifiers have in BiGG, VMH, KEGG or MetaCyc, so a group may be only a fragment of its pathway.

reaction | equation | compartment | EC | gene rule | PMID
rxn00772_c0: ATP:D-ribose 5-phosphotransferase | ATP + D-Ribose -> ADP + H+ + ribose-5-phosphate | cytosol | 2.7.1.15 | bin6.fa_assembly.RAST.CDS.1914 and bin6.fa_assembly.RAST.CDS.1914_mRNA | -
rxn00777_c0: D-ribose-5-phosphate aldose-ketose-isomerase | ribose-5-phosphate <-> D-Ribulose5-phosphate | cytosol | 5.3.1.6 | bin6.fa_assembly.RAST.CDS.2264_mRNA and bin6.fa_assembly.RAST.CDS.2264 | -
rxn01116_c0: D-Ribulose-5-phosphate 3-epimerase | D-Ribulose5-phosphate <-> D-Xylulose5-phosphate | cytosol | 5.1.3.1 | bin6.fa_assembly.RAST.CDS.1826 and bin6.fa_assembly.RAST.CDS.1826_mRNA | -
rxn01200_c0: Sedoheptulose-7-phosphate:D-glyceraldehyde-3-phosphate glycolaldehyde transferase | Glyceraldehyde3-phosphate + Sedoheptulose7-phosphate <-> ribose-5-phosphate + D-Xylulose5-phosphate | cytosol | 2.2.1.1 | bin6.fa_assembly.RAST.CDS.1801_mRNA and bin6.fa_assembly.RAST.CDS.1801 | -
rxn00770_c0: ATP:D-ribose-5-phosphate diphosphotransferase | ATP + ribose-5-phosphate -> AMP + H+ + PRPP | cytosol | 2.7.6.1 | - | -
rxn00784_c0: 2-deoxy-D-ribose-5-phosphate acetaldehyde-lyase (D-glyceraldehyde-3-phosphate-forming) | deoxyribose-5-phosphate <-> Acetaldehyde + Glyceraldehyde3-phosphate | cytosol | 4.1.2.4 | bin6.fa_assembly.RAST.CDS.2095_mRNA and bin6.fa_assembly.RAST.CDS.2095 | -
rxn01333_c0: sedoheptulose-7-phosphate:D-glyceraldehyde-3-phosphate glyceronetransferase | Glyceraldehyde3-phosphate + Sedoheptulose7-phosphate <-> D-fructose-6-phosphate + D-Erythrose4-phosphate | cytosol | 2.2.1.2 | bin6.fa_assembly.RAST.CDS.440 and bin6.fa_assembly.RAST.CDS.440_mRNA | -
rxn01987_c0: Deoxyribokinase | ADP + H+ + deoxyribose-5-phosphate <-> ATP + Thyminose | cytosol | 2.7.1.15 | bin6.fa_assembly.RAST.CDS.1914 and bin6.fa_assembly.RAST.CDS.1914_mRNA | -

Genes: bin6.fa_assembly.RAST.CDS.2264_mRNA, bin6.fa_assembly.RAST.CDS.2264, bin6.fa_assembly.RAST.CDS.1914, bin6.fa_assembly.RAST.CDS.1914_mRNA, bin6.fa_assembly.RAST.CDS.1826, bin6.fa_assembly.RAST.CDS.1826_mRNA, bin6.fa_assembly.RAST.CDS.440, bin6.fa_assembly.RAST.CDS.440_mRNA, bin6.fa_assembly.RAST.CDS.2095_mRNA, bin6.fa_assembly.RAST.CDS.2095, bin6.fa_assembly.RAST.CDS.1801_mRNA, bin6.fa_assembly.RAST.CDS.1801